One subsystem of Core_model_1_0_0_alpha (Subasree514/Flux_Simulations), a genome-scale metabolic model of an organism or community that the file does not name: 4 reactions.

1. ASPAMINOTRANS-RXN:Aspartate aminotransferase, EC 2.6.1.1
   2-KETOGLUTARATE + L-ASPARTATE ⇌ L-Glutamate + OXALACETIC_ACID  (cytoplasm)

2. ASPAMINOTRANS-RXN:Aspartate aminotransferase, EC 2.6.1.1
   L-ASPARTATE + 2-KETOGLUTARATE ⇌ L-Glutamate + OXALACETIC_ACID  (mitochondrion)

3. ASPAMINOTRANS-RXN:Aspartate aminotransferase, EC 2.6.1.1
   L-ASPARTATE + 2-KETOGLUTARATE ⇌ OXALACETIC_ACID + L-Glutamate  (plastid)

4. ASPAMINOTRANS-RXN:Aspartate aminotransferase, EC 2.6.1.1
   L-ASPARTATE + 2-KETOGLUTARATE ⇌ OXALACETIC_ACID + L-Glutamate  (peroxisome)

Subsystem: L-glutamate degradation II